Heme synthesis in Streptococcus agalactiae BSU108
Subsystem of AGORA2 Streptococcus agalactiae BSU108, a genome-scale metabolic model of Streptococcus agalactiae BSU108, version 2.01. It holds 7 reactions and 1 gene.

- Fe2+ + Protoporphyrin → 2 proton + Protoheme in the cytosol. Ferrochelatase, Cytosol, no gene assigned. MetaNetX MNXR70157.
- L-Glutamate 1-semialdehyde ⇌ 5-Amino-4-oxopentanoate in the cytosol. glutamate-1-semialdehyde aminotransferase (EC 5.4.3.8), no gene assigned. MetaNetX MNXR2422.
- 2 5-Amino-4-oxopentanoate → 2 Water + proton + Porphobilinogen in the cytosol. Porphobilinogen Synthase (EC 4.2.1.24), no gene assigned. Rhea 24067; KEGG R00036; MetaNetX MNXR103095.
- Water + 4 Porphobilinogen → Hydroxymethylbilane + 4 Ammonium in the cytosol. Hydroxymethylbilane Synthase (EC 2.5.1.61, 4.3.1.8), no gene assigned. Rhea 13188; KEGG R00084; MetaNetX MNXR100658.
- Hydroxymethylbilane → Water + Uroporphyrinogen III in the cytosol. Uroporphyrinogen-Iii Synthase (EC 4.2.1.75), no gene assigned. KEGG R03165; MetaNetX MNXR105139.
- 4 proton + Uroporphyrinogen III → 4 Carbon dioxide + Coproporphyrinogen III in the cytosol. Uroporphyrinogen Decarboxylase (Uroporphyrinogen Iii) (EC 4.1.1.37), no gene assigned. KEGG R03197; MetaNetX MNXR105140.
- Coproporphyrinogen III + 2 proton + O2 → 2 Carbon dioxide + 2 Water + Protoporphyrinogen IX in the cytosol. Coproporphyrinogen Oxidase (O2 Required) (EC 1.3.3.3), encoded by SAG0109_RS113295. Rhea 18260; KEGG R03220; MetaNetX MNXR96880.